Vitamin B2 metabolism in Escherichia coli 5 0959
Subsystem of AGORA2 Escherichia coli 5 0959, a genome-scale metabolic model of Escherichia coli 5 0959, version 2.01. It holds 15 reactions and 17 genes.

1. 3,4-Dihydroxy-2-butanone-4-phosphate synthase (DB4PS), EC 4.1.99.12
   D-ribulose 5-phosphate(2-) -> 3,4-dihydroxy-2-butanone 4-phosphate + Formate + H+  (cytosol)
   Genes: 869684.5.1440_6.peg

2. riboflavin synthase (RBFSa), EC 2.5.1.9
   4-(1-D-Ribitylamino)-5-aminouracil + 3,4-dihydroxy-2-butanone 4-phosphate -> 6,7-Dimethyl-8-(1-D-ribityl)lumazine + 2 H2O + phosphate  (cytosol)
   Genes: 869684.5.2413_8.peg

3. riboflavin synthase (RBFSb), EC 2.5.1.9
   2 6,7-Dimethyl-8-(1-D-ribityl)lumazine -> 4-(1-D-Ribitylamino)-5-aminouracil + Riboflavin  (cytosol)
   Genes: 869684.5.4657_10.peg

4. Riboflavin Kinase (RBFK), EC 2.7.1.26
   ATP + Riboflavin -> ADP + FMN + H+  (cytosol)
   Genes: 869684.5.2022_19_17.peg

5. Acid Phosphatase (FMN) (ACP1_FMN_), EC 3.1.3.2
   FMN + H2O -> phosphate + Riboflavin  (cytosol)
   Genes: WP_000114235.1

6. FMN Adenylyltransferase (FMNAT), EC 2.7.7.2
   ATP + FMN + H+ -> FAD + Diphosphate  (cytosol)
   Genes: 869684.5.2022_19_17.peg

7. FMN reductase (FMNRx), EC 1.5.1.29
   FMN + H+ + NADH -> Reduced FMN + NAD+  (cytosol)
   Genes: EC50959_RS11435 or WP_001028092.1

8. diaminohydroxyphosphoribosylaminopryrimidine deaminase (25drapp) (DHPPDA2), EC 3.5.4.26
   2,5-Diamino-6-(ribosylamino)-4-(3H)-pyrimidinone 5-phosphate + H2O + H+ -> 5-Amino-6-(5-phosphoribosylamino)uracil + Ammonium  (cytosol)
   Genes: 869684.5.2412_2_5.peg

9. 5-amino-6-(5-phosphoribosylamino)uracil reductase (APRAUR), EC 1.1.1.193
   5-Amino-6-(5-phosphoribosylamino)uracil + H+ + NADPH -> 5-Amino-6-(5-phosphoribitylamino)uracil + NADP+  (cytosol)
   Genes: 869684.5.2412_2_5.peg

10. pyrimidine phosphatase (PMDPHT), EC 3.1.3.-
   5-Amino-6-(5-phosphoribitylamino)uracil + H2O -> 4-(1-D-Ribitylamino)-5-aminouracil + phosphate  (cytosol)

11. Ferroxidase (FERO), EC 1.16.3.1
   4 Fe2+ + 4 H+ + O2 -> 4 Fe3+ + 2 H2O  (cytosol)
   Genes: EC50959_RS12065

12. GTP cyclohydrolase II (GTPCII), EC 3.5.4.25
   GTP + 3 H2O -> 2,5-Diamino-6-hydroxy-4-(5-phosphoribosylamino)-pyrimidine + Formate + 2 H+ + Diphosphate  (cytosol)
   Genes: 869684.5.5142.peg

13. diaminohydroxyphosphoribosylaminopyrimidine deaminase (DHPPDA), EC 3.5.4.26
   2,5-Diamino-6-hydroxy-4-(5-phosphoribosylamino)-pyrimidine + H2O + H+ -> 5-Amino-6-(5-phosphoribosylamino)uracil + Ammonium  (cytosol)
   Genes: (EC50959_RS14025 and EC50959_RS14025) or (EC50959_RS17290 or WP_001370233.1)

14. GTP diphosphokinase (GTPDPK), EC 2.7.6.5
   ATP + GTP -> AMP + Guanosine 3-diphosphate 5-triphosphate + H+  (cytosol)
   Genes: EC50959_RS16885 or EC50959_RS21405

15. 5-Nucleotidase (dTMP) (NTD5_a), EC 3.1.3.35, 3.1.3.5, 3.1.3.89
   H2O + NMN -> phosphate + N-Ribosylnicotinamide  (cytosol)
   Genes: EC50959_RS13685 or EC50959_RS10920